One subsystem of SRR9275506.asm1 (Gibbons-Lab/2021_microbiome_course_data), a genome-scale metabolic model of an organism or community that the file does not name: 6 reactions and 3 genes.
The model file names no subsystems; reactions are grouped by the subsystem or pathway that their identifiers have in BiGG, VMH, KEGG or MetaCyc, so a group may be only a fragment of its pathway.

reaction | equation | compartment | EC | gene rule | PMID
CELBt2 | Cellobiose [extracellular space] + H+ [extracellular space] -> Cellobiose [cytosol] + H+ [cytosol] | several | - | k141_46_39 | -
GALt2_3 | Beta D-Galactose [extracellular space] + H+ [extracellular space] -> Beta D-Galactose [cytosol] + H+ [cytosol] | several | - | k141_46_39 | -
GLCAt2 | Alpha D-glucose [extracellular space] + H+ [extracellular space] -> Alpha D-glucose [cytosol] + H+ [cytosol] | several | - | k141_46_39 | -
NAt6 | H+ [extracellular space] + Sodium [extracellular space] -> H+ [cytosol] + Sodium [cytosol] | several | - | k141_58_150 | -
D sorbitol transport in via proton symport | H+ [extracellular space] + D-Sorbitol [extracellular space] -> H+ [cytosol] + D-Sorbitol [cytosol] | several | - | k141_46_39 | -
XANt3 | Uracil [extracellular space] + Xanthine [extracellular space] -> Uracil [cytosol] + Xanthine [cytosol] | several | - | k141_56_112 | -

Genes: k141_46_39, k141_58_150, k141_56_112

Subsystem: Secondary transporters